One subsystem of 1496.5035.PATRIC.KEGGprot.bhi (csbl/cdifficile_diet_interactions), a genome-scale metabolic model of an organism or community that the file does not name: 7 reactions and 14 genes.
The model file names no subsystems; reactions are grouped by the subsystem or pathway that their identifiers have in BiGG, VMH, KEGG or MetaCyc, so a group may be only a fragment of its pathway.
The model names genes by KEGG entries, such as cck:Ccar_06355. These are probably homologs, not this organism's own genes.

1. Monoacylglycerol Acylhydrolase, EC 3.1.1.23, 3.1.1.79
   Glyceride + H2O <=> Carboxylic acid + H+ + Glycerol  (cytosol)
   Genes: cck:Ccar_06355 or pob:LPB03_09055

2. ATP:glycerol 3-phosphotransferase, EC 2.7.1.30
   ATP + Glycerol <=> ADP + H+ + Glycerol-3-phosphate  (cytosol)
   Genes: cdc:CD196_1250 or cdc:CD196_0688

3. D-Glyceraldehyde:Nad+ Oxidoreductase, EC 1.2.1.3
   H2O + NAD + D-Glyceraldehyde => NADH + 2 H+ + Glycerate  (cytosol)
   Genes: cdc:CD196_2070

4. Acyl-Coa:1,2-Diacyl-Sn-Glycerol O-Acyltransferase, EC 2.3.1.20
   Triglyceride + CoA <=> Acyl-CoA + 1,2-Diacyl-sn-glycerol  (cytosol)
   Genes: sals:SLNWT_5536

5. UDPglucose:1,2-diacylglycerol 3-D-glucosyltransferase, EC 2.4.1.157, 2.4.1.336
   UDP-glucose + 1,2-Diacyl-sn-glycerol <=> Glcbeta1->3acyl2Gro + UDP  (cytosol)
   Genes: tnr:Thena_0183 or cdc:CD196_1208 or tur:AT726_09390 or mpz:Marpi_0366 or cdc:CD196_0019

6. Diglucosyl diacylglycerol synthase, EC 2.4.1.-, 2.4.1.315
   UDP-glucose + Glcbeta1->3acyl2Gro <=> Diglucosyl-diacylglycerol + UDP  (cytosol)
   Genes: cdc:CD196_1208 or tur:AT726_09390 or cdc:CD196_0019

7. ATP:1,2-diacylglycerol 3-phosphotransferase, EC 2.7.1.107
   ATP + 1,2-Diacyl-sn-glycerol <=> 1,2-diacyl-sn-glycerol 3-phosphate + ADP + H+  (cytosol)
   Genes: pdc:CDIF630_02283 or apr:Apre_0330 or cdf:CD630_24390

Subsystem: Glycerolipid metabolism